Glycerophospholipid metabolism in [Clostridium] sp. CAG:575 (metagenomic species pangenome msp_1198)
Subsystem of Gut microbiome atlas model msp_1198, a genome-scale metabolic model of [Clostridium] sp. CAG:575 (metagenomic species pangenome msp_1198). It holds 6 reactions.
The model file names no subsystems; reactions are grouped by the subsystem or pathway that their identifiers have in BiGG, VMH, KEGG or MetaCyc, so a group may be only a fragment of its pathway.

- NADH + H+ + Glycerone-phosphate => NAD + Glycerol-3-phosphate in the cytosol. sn-Glycerol-3-phosphate:NAD+ 2-oxidoreductase (EC 1.1.1.8, 1.1.1.94, 1.1.1.261), no gene assigned.
- Glycerol-3-phosphate + CDP-diacylglycerol => CMP + Phosphatidylglycerophosphate in the cytosol. CDPdiacylglycerol:sn-glycerol-3-phosphate 3-phosphatidyltransferase (EC 2.7.8.5), no gene assigned.
- H2O + Glycerophosphocholine => Glycerol-3-phosphate + Choline in the cytosol. sn-Glycero-3-phosphocholine glycerophosphohydrolase (EC 3.1.4.2, 3.1.4.46), no gene assigned.
- H2O + Glycerophosphoethanolamine => Glycerol-3-phosphate + Aminoethanol in the cytosol. sn-Glycero-3-phosphoethanolamine glycerophosphohydrolase (EC 3.1.4.2, 3.1.4.46), no gene assigned.
- CTP + 1,2-diacyl-sn-glycerol 3-phosphate <=> PPi + CDP-diacylglycerol in the cytosol. CTP:phosphatidate cytidyltransferase (EC 2.7.7.41), no gene assigned.
- CDP-diacylglycerol + Phosphatidylglycerol => CMP + Cardiolipin in the cytosol. rxn06081 (EC 2.7.8.-), no gene assigned.